bin_001 (David-Lee86/min-com-choc): L-proline biosynthesis I
Organism: an organism or community that the file does not name
4 reactions and 4 genes.

- H+ + H2O + (S)-1-pyrroline-5-carboxylate <=> L-glutamate-5-semialdehyde in the cytosol. L-glutamate 5-semialdehyde dehydratase (spontaneous), no gene assigned.
- (S)-1-pyrroline-5-carboxylate + NAD(P)H + 2 H+ => L-proline + NAD(P)+ in the cytosol. L-Proline:NAD+ 5-oxidoreductase, encoded by bin_001_contig19_75700_76503_-.
- L-glutamate + ATP => γ-L-glutamyl 5-phosphate + ADP in the cytosol. ATP:L-glutamate 5-phosphotransferase, encoded by bin_001_contig8_356020_357138_+.
- γ-L-glutamyl 5-phosphate + NADPH + H+ => L-glutamate-5-semialdehyde + phosphate + NADP+ in the cytosol. L-Glutamate-5-semialdehyde:NADP+ 5-oxidoreductase (phosphorylationg), encoded by (bin_001_contig19_87265_87798_+) or (bin_001_contig19_86543_87376_+).